A KEGG organism pathway
Organism: Gordonia hongkongensis (Prokaryotes > Bacteria > Actinomycetota > Gordonia)
Derived from the reference map by orthology, which does not show that the pathway is active here.

[Reaction sequence 1]
Step 1: Pyruvate => (S)-2-Acetolactate. (S)-2-Acetolactate + CO2 <=> 2 Pyruvate (R00226, EC 2.2.1.6). Catalysed by acetolactate synthase I/II/III large subunit: MVF96_11745, MVF96_16110; acetolactate synthase I/III small subunit: ilvN (MVF96_16105).
Step 2: (S)-2-Acetolactate <=> 3-Hydroxy-3-methyl-2-oxobutanoic acid (R05071, EC 1.1.1.86). Catalysed by ketol-acid reductoisomerase: ilvC (MVF96_16100).
Step 3: 3-Hydroxy-3-methyl-2-oxobutanoic acid => (R)-2,3-Dihydroxy-3-methylbutanoate. (R)-2,3-Dihydroxy-3-methylbutanoate + NADP+ <=> 3-Hydroxy-3-methyl-2-oxobutanoic acid + NADPH + H+ (R04440, EC 1.1.1.86). Catalysed by ketol-acid reductoisomerase: ilvC.
Alternative to steps 2-3: (S)-2-Acetolactate => (R)-2,3-Dihydroxy-3-methylbutanoate. (R)-2,3-Dihydroxy-3-methylbutanoate + NADP+ <=> (S)-2-Acetolactate + NADPH + H+ (R04439, EC 1.1.1.86). Catalysed by ketol-acid reductoisomerase: ilvC.
Step 4: (R)-2,3-Dihydroxy-3-methylbutanoate => 3-Methyl-2-oxobutanoic acid. (R)-2,3-Dihydroxy-3-methylbutanoate <=> 3-Methyl-2-oxobutanoic acid + H2O (R04441, EC 4.2.1.9). Catalysed by dihydroxy-acid dehydratase: ilvD (MVF96_16125).
Step 5: 3-Methyl-2-oxobutanoic acid <=> L-Valine. L-Valine + 2-Oxoglutarate <=> 3-Methyl-2-oxobutanoic acid + L-Glutamate (R01214, EC 2.6.1.42). Catalysed by branched-chain amino acid aminotransferase: MVF96_15195.
Step 6: New starting compound: 2-Oxobutanoate => (S)-2-Aceto-2-hydroxybutanoate. Pyruvate + 2-Oxobutanoate <=> (S)-2-Aceto-2-hydroxybutanoate + CO2 (R08648, EC 2.2.1.6). Catalysed by acetolactate synthase I/II/III large subunit: MVF96_11745, MVF96_16110; acetolactate synthase I/III small subunit: ilvN.
Step 7: (S)-2-Aceto-2-hydroxybutanoate <=> (R)-3-Hydroxy-3-methyl-2-oxopentanoate (R05069, EC 1.1.1.86). Catalysed by ketol-acid reductoisomerase: ilvC.
Step 8: (R)-3-Hydroxy-3-methyl-2-oxopentanoate => (R)-2,3-Dihydroxy-3-methylpentanoate. (R)-2,3-Dihydroxy-3-methylpentanoate + NADP+ <=> (R)-3-Hydroxy-3-methyl-2-oxopentanoate + NADPH + H+ (R05068, EC 1.1.1.86). Catalysed by ketol-acid reductoisomerase: ilvC.
Step 9: (R)-2,3-Dihydroxy-3-methylpentanoate => (S)-3-Methyl-2-oxopentanoic acid. (R)-2,3-Dihydroxy-3-methylpentanoate <=> (S)-3-Methyl-2-oxopentanoic acid + H2O (R05070, EC 4.2.1.9). Catalysed by dihydroxy-acid dehydratase: ilvD.
Step 10: (S)-3-Methyl-2-oxopentanoic acid <=> L-Isoleucine. L-Isoleucine + 2-Oxoglutarate <=> (S)-3-Methyl-2-oxopentanoic acid + L-Glutamate (R02199, EC 2.6.1.42). Catalysed by branched-chain amino acid aminotransferase: MVF96_15195.

[Reaction sequence 2]
Step 1: Oxaloacetate + Acetyl-CoA => Citrate. Citrate + CoA <=> Acetyl-CoA + H2O + Oxaloacetate (R00351, EC 2.3.3.1). Catalysed by citrate synthase: MVF96_06290, MVF96_06350.
Step 2: Citrate => Isocitrate. Citrate <=> cis-Aconitate + H2O (R01325, EC 4.2.1.3). Catalysed by aconitate hydratase: acnA (MVF96_23595). Then: Isocitrate <=> cis-Aconitate + H2O (R01900, EC 4.2.1.3). Catalysed by aconitate hydratase: acnA. Alternatively: Citrate <=> Isocitrate (R01324, EC 4.2.1.3). Catalysed by aconitate hydratase: acnA.
Step 3: Isocitrate => 2-Oxoglutarate. Isocitrate + NADP+ <=> Oxalosuccinate + NADPH + H+ (R01899, EC 1.1.1.42). Catalysed by isocitrate dehydrogenase: MVF96_20000. Then: Oxalosuccinate <=> 2-Oxoglutarate + CO2 (R00268, EC 1.1.1.42). Catalysed by isocitrate dehydrogenase: MVF96_20000. Alternatively: Isocitrate + NADP+ <=> 2-Oxoglutarate + CO2 + NADPH + H+ (R00267, EC 1.1.1.42). Catalysed by isocitrate dehydrogenase: MVF96_20000.

[Reaction sequence 3]
Step 1: L-Glutamate => N-Acetyl-L-glutamate. Acetyl-CoA + L-Glutamate <=> CoA + N-Acetyl-L-glutamate (R00259, EC 2.3.1.1). Catalysed by amino-acid N-acetyltransferase: MVF96_10725; glutamate N-acetyltransferase / amino-acid N-acetyltransferase: argJ (MVF96_14140); N-acetylglutamate synthase: MVF96_03145.
Step 2: N-Acetyl-L-glutamate => N-Acetyl-L-glutamate 5-phosphate. ATP + N-Acetyl-L-glutamate <=> ADP + N-Acetyl-L-glutamate 5-phosphate (R02649, EC 2.7.2.8). Catalysed by acetylglutamate kinase: argB (MVF96_14135).
Step 3: N-Acetyl-L-glutamate 5-phosphate => N-Acetyl-L-glutamate 5-semialdehyde. N-Acetyl-L-glutamate 5-semialdehyde + Orthophosphate + NADP+ <=> N-Acetyl-L-glutamate 5-phosphate + NADPH + H+ (R03443, EC 1.2.1.38). Catalysed by N-acetyl-gamma-glutamyl-phosphate reductase: argC (MVF96_14145).
Step 4: N-Acetyl-L-glutamate 5-semialdehyde => N-Acetylornithine. N-Acetylornithine + 2-Oxoglutarate <=> N-Acetyl-L-glutamate 5-semialdehyde + L-Glutamate (R02283, EC 2.6.1.11). Catalysed by acetylornithine/N-succinyldiaminopimelate aminotransferase: MVF96_14130.
Step 5: N-Acetylornithine => L-Ornithine. N-Acetylornithine + H2O <=> Acetate + L-Ornithine (R00669, EC 3.5.1.16). Catalysed by acetylornithine deacetylase: MVF96_19915. Alternatively: N-Acetylornithine + L-Glutamate <=> L-Ornithine + N-Acetyl-L-glutamate (R02282, EC 2.3.1.35). Catalysed by glutamate N-acetyltransferase / amino-acid N-acetyltransferase: argJ.

[Reaction sequence 4]
Step 1: 3-Methyl-2-oxobutanoic acid + Acetyl-CoA => alpha-Isopropylmalate. alpha-Isopropylmalate + CoA <=> Acetyl-CoA + 3-Methyl-2-oxobutanoic acid + H2O (R01213, EC 2.3.3.13). Catalysed by 2-isopropylmalate synthase: leuA (MVF96_02395).
Step 2: alpha-Isopropylmalate => (2R,3S)-3-Isopropylmalate. alpha-Isopropylmalate <=> 2-Isopropylmaleate + H2O (R03968, EC 4.2.1.33). Catalysed by 3-isopropylmalate/(R)-2-methylmalate dehydratase large subunit: leuC (MVF96_16035); 3-isopropylmalate/(R)-2-methylmalate dehydratase small subunit: leuD (MVF96_16030). Then: (2R,3S)-3-Isopropylmalate <=> 2-Isopropylmaleate + H2O (R04001, EC 4.2.1.33). Catalysed by 3-isopropylmalate/(R)-2-methylmalate dehydratase large subunit: leuC; 3-isopropylmalate/(R)-2-methylmalate dehydratase small subunit: leuD.
Step 3: (2R,3S)-3-Isopropylmalate => 4-Methyl-2-oxopentanoate. (2R,3S)-3-Isopropylmalate + NAD+ <=> (2S)-2-Isopropyl-3-oxosuccinate + NADH + H+ (R04426, EC 1.1.1.85). Catalysed by 3-isopropylmalate dehydrogenase: MVF96_14340, MVF96_16080. Then: 4-Methyl-2-oxopentanoate + CO2 <=> (2S)-2-Isopropyl-3-oxosuccinate (R01652). Non-enzymatic.

[Reaction sequence 5]
Step 1: L-Aspartate => 4-Phospho-L-aspartate. ATP + L-Aspartate <=> ADP + 4-Phospho-L-aspartate (R00480, EC 2.7.2.4). Catalysed by aspartate kinase: MVF96_02435.
Step 2: 4-Phospho-L-aspartate => L-Aspartate 4-semialdehyde. L-Aspartate 4-semialdehyde + Orthophosphate + NADP+ <=> 4-Phospho-L-aspartate + NADPH + H+ (R02291, EC 1.2.1.11). Catalysed by aspartate-semialdehyde dehydrogenase: MVF96_02440.
Step 3: L-Aspartate 4-semialdehyde => L-2,4-Diaminobutanoate. L-Glutamate + L-Aspartate 4-semialdehyde <=> 2-Oxoglutarate + L-2,4-Diaminobutanoate (R06977, EC 2.6.1.76). Catalysed by diaminobutyrate-2-oxoglutarate transaminase: ectB (MVF96_10135).
Step 4: L-2,4-Diaminobutanoate => N(gamma)-Acetyldiaminobutyrate. L-2,4-Diaminobutanoate + Acetyl-CoA <=> N(gamma)-Acetyldiaminobutyrate + CoA (R06978, EC 2.3.1.178). Catalysed by L-2,4-diaminobutyric acid acetyltransferase: ectA (MVF96_10140).
Step 5: N(gamma)-Acetyldiaminobutyrate => Ectoine. N(gamma)-Acetyldiaminobutyrate <=> H2O + Ectoine (R06979, EC 4.2.1.108). Catalysed by L-ectoine synthase: MVF96_10130.

[Reaction sequence 6 (genes listed for only part of it)]
Step 1: Pyruvate => (R)-2-Methylmalate. Reaction R07399. No gene is listed for this step.
Step 2: (R)-2-Methylmalate => 2-Methylmaleate. (R)-2-Methylmalate <=> 2-Methylmaleate + H2O (R03896, EC 4.2.1.35). Catalysed by 3-isopropylmalate/(R)-2-methylmalate dehydratase large subunit: leuC; 3-isopropylmalate/(R)-2-methylmalate dehydratase small subunit: leuD.
Step 3: 2-Methylmaleate => D-erythro-3-Methylmalate. 2-Methylmaleate + H2O <=> D-erythro-3-Methylmalate (R03898, EC 4.2.1.35). Catalysed by 3-isopropylmalate/(R)-2-methylmalate dehydratase large subunit: leuC; 3-isopropylmalate/(R)-2-methylmalate dehydratase small subunit: leuD.
Step 4: D-erythro-3-Methylmalate => 2-Oxobutanoate. 2-Oxobutanoate + CO2 + NADH + H+ <=> D-erythro-3-Methylmalate + NAD+ (R00994, EC 1.1.1.85). Catalysed by 3-isopropylmalate dehydrogenase: MVF96_14340, MVF96_16080.

[Further reactions]
2-Oxoglutarate <=> L-Glutamate. L-Alanine + 2-Oxoglutarate <=> Pyruvate + L-Glutamate (R00258, EC 2.6.1.2). Catalysed by alanine-synthesizing transaminase: MVF96_21300.
2-Oxoglutarate => Succinyl-CoA. 2-Oxoglutarate + CoA + NAD+ <=> Succinyl-CoA + CO2 + NADH + H+ (R08549, EC 1.2.1.105). Catalysed by dihydrolipoyl dehydrogenase: lpdA (MVF96_03550).
2-Oxoadipate => Glutaryl-CoA. 2-Oxoadipate + CoA + NAD+ <=> Glutaryl-CoA + CO2 + NADH + H+ (R01933, EC 1.2.1.-). Catalysed by dihydrolipoyl dehydrogenase: lpdA.
2-Oxoadipate <=> L-2-Aminoadipate. L-2-Aminoadipate + 2-Oxoglutarate <=> 2-Oxoadipate + L-Glutamate (R01939, EC 2.6.1.39). Catalysed by 2-aminoadipate transaminase: MVF96_19910.
Pyruvate => Acetyl-CoA. Pyruvate + CoA + NAD+ <=> Acetyl-CoA + CO2 + NADH + H+ (R00209, EC 1.2.1.104). Catalysed by pyruvate dehydrogenase E1 component: aceE (MVF96_15475); dihydrolipoyl dehydrogenase: lpdA; pyruvate dehydrogenase E2 component (dihydrolipoyllysine-residue acetyltransferase): sucB (MVF96_15210).
3-Methyl-2-oxobutanoic acid => 2-Methylpropanoyl-CoA. 3-Methyl-2-oxobutanoic acid + CoA + NAD+ <=> 2-Methylpropanoyl-CoA + CO2 + NADH + H+ (R01210, EC 1.2.1.25). Catalysed by dihydrolipoyl dehydrogenase: lpdA.
2-Oxobutanoate <=> (S)-2-Aminobutanoate. (S)-2-Aminobutanoate + 2-Oxoglutarate <=> 2-Oxobutanoate + L-Glutamate (R10991, EC 2.6.1.42). Catalysed by branched-chain amino acid aminotransferase: MVF96_15195.
(S)-3-Methyl-2-oxopentanoic acid => (S)-2-Methylbutanoyl-CoA. (S)-3-Methyl-2-oxopentanoic acid + CoA + NAD+ <=> (S)-2-Methylbutanoyl-CoA + CO2 + NADH + H+ (R03171, EC 1.2.1.25). Catalysed by dihydrolipoyl dehydrogenase: lpdA.
alpha-Isopropylmalate => (2R,3S)-3-Isopropylmalate. (2R,3S)-3-Isopropylmalate <=> alpha-Isopropylmalate (R10170, EC 4.2.1.33). Catalysed by 3-isopropylmalate/(R)-2-methylmalate dehydratase large subunit: leuC; 3-isopropylmalate/(R)-2-methylmalate dehydratase small subunit: leuD.
(2R,3S)-3-Isopropylmalate => 4-Methyl-2-oxopentanoate. (2R,3S)-3-Isopropylmalate + NAD+ <=> 4-Methyl-2-oxopentanoate + CO2 + NADH + H+ (R10052, EC 1.1.1.85). Catalysed by 3-isopropylmalate dehydrogenase: MVF96_14340, MVF96_16080.
4-Methyl-2-oxopentanoate <=> L-Leucine. L-Leucine + 2-Oxoglutarate <=> 4-Methyl-2-oxopentanoate + L-Glutamate (R01090, EC 2.6.1.42). Catalysed by branched-chain amino acid aminotransferase: MVF96_15195.
4-Methyl-2-oxopentanoate => 3-Methylbutanoyl-CoA. 4-Methyl-2-oxopentanoate + CoA + NAD+ <=> 3-Methylbutanoyl-CoA + CO2 + NADH + H+ (R01651, EC 1.2.1.25). Catalysed by dihydrolipoyl dehydrogenase: lpdA.
L-Alanine <=> Pyruvate. L-Alanine + Glyoxylate <=> Pyruvate + Glycine (R00369, EC 2.6.1.-). Catalysed by 2-aminoadipate transaminase: MVF96_19910.
2-(2'-Methylthio)ethylmalic acid <=> 3-(2'-Methylthio)ethylmalic acid (R08620, EC 4.2.1.170). Catalysed by 3-isopropylmalate/(R)-2-methylmalate dehydratase large subunit: leuC.
Links 2-Oxo-5-methylthiopentanoic acid and Homomethionine. 2-Oxo-5-methylthiopentanoic acid + L-Amino acid <=> Homomethionine + 2-Oxo acid (R08622, EC 2.6.1.-). Catalysed by branched-chain amino acid aminotransferase: MVF96_15195.
2-(3'-Methylthio)propylmalic acid <=> 3-(3'-Methylthio)propylmalic acid (R08624, EC 4.2.1.170). Catalysed by 3-isopropylmalate/(R)-2-methylmalate dehydratase large subunit: leuC.
Links 2-Oxo-6-methylthiohexanoic acid and Dihomomethionine. 2-Oxo-6-methylthiohexanoic acid + L-Amino acid <=> Dihomomethionine + 2-Oxo acid (R08626, EC 2.6.1.-). Catalysed by branched-chain amino acid aminotransferase: MVF96_15195.
2-(4'-Methylthio)butylmalic acid <=> 3-(4'-Methylthio)butylmalic acid (R08628, EC 4.2.1.170). Catalysed by 3-isopropylmalate/(R)-2-methylmalate dehydratase large subunit: leuC.
2-(5'-Methylthio)pentylmalic acid <=> 3-(5'-Methylthio)pentylmalic acid (R08634, EC 4.2.1.170). Catalysed by 3-isopropylmalate/(R)-2-methylmalate dehydratase large subunit: leuC.
2-(6'-Methylthio)hexylmalic acid <=> 3-(6'-Methylthio)hexylmalic acid (R08641, EC 4.2.1.170). Catalysed by 3-isopropylmalate/(R)-2-methylmalate dehydratase large subunit: leuC.
2-(7'-Methylthio)heptylmalic acid <=> 3-(7'-Methylthio)heptylmalic acid (R08645, EC 4.2.1.170). Catalysed by 3-isopropylmalate/(R)-2-methylmalate dehydratase large subunit: leuC.

Name of this pathway: 2-Oxocarboxylic acid metabolism - Gordonia hongkongensis
KEGG pathway ghn01210
Class: Pathway map

[Modules complete in this genome]
Valine/isoleucine biosynthesis, pyruvate => valine / 2-oxobutanoate => isoleucine (M00019)
Ornithine biosynthesis, glutamate => ornithine (M00028)
Ectoine biosynthesis, aspartate => ectoine (M00033)
Citrate cycle, first carbon oxidation, oxaloacetate => 2-oxoglutarate (M00010)
Leucine biosynthesis, 2-oxoisovalerate => 2-oxoisocaproate (M00432)
Pyruvate oxidation, pyruvate => acetyl-CoA (M00307)
